Cardiolipin Biosynthesis CL(22:5(4Z,7Z,10Z,13Z,16Z)/16:0/18:0/18:2(9Z,12Z)) (SMP0233873)

Organism: Homo sapiens
Category: Metabolite Pathway / Metabolic

Description
Cardiolipin (CL) is an important component of the inner mitochondrial membrane where it constitutes about 20% of the total lipid composition. It is essential for the optimal function of numerous enzymes that are involved in mitochondrial energy metabolism (Wikipedia). Cardiolipin biosynthesis occurs mainly in the mitochondria, but there also exists an alternative synthesis route for CDP-diacylglycerol that takes place in the endoplasmic reticulum. This second route may supplement this pathway. All membrane-localized enzymes are coloured dark green in the image. First, dihydroxyacetone phosphate (or glycerone phosphate) from glycolysis is used by the cytosolic enzyme glycerol-3-phosphate dehydrogenase [NAD(+)] to synthesize sn-glycerol 3-phosphate. Second, the mitochondrial outer membrane enzyme glycerol-3-phosphate acyltransferase esterifies an acyl-group to the sn-1 position of sn-glycerol 3-phosphate to form 1-acyl-sn-glycerol 3-phosphate (lysophosphatidic acid or LPA). Third, the enzyme 1-acyl-sn-glycerol-3-phosphate acyltransferase converts LPA into phosphatidic acid (PA or 1,2-diacyl-sn-glycerol 3-phosphate) by esterifying an acyl-group to the sn-2 position of the glycerol backbone. PA is then transferred to the inner mitochondrial membrane to continue cardiolipin synthesis. Fourth, magnesium-dependent phosphatidate cytidylyltransferase catalyzes the conversion of PA into CDP-diacylglycerol. Fifth, CDP-diacylglycerol--glycerol-3-phosphate 3-phosphatidyltransferase synthesizes phosphatidylglycerophosphate (PGP). Sixth, phosphatidylglycerophosphatase and protein-tyrosine phosphatase dephosphorylates PGP to form phosphatidylglycerol (PG). Last, cardiolipin synthase catalyzes the synthesis of cardiolipin by transferring a phosphatidyl group from a second CDP-diacylglycerol to PG. It requires a divalent metal cation cofactor.

Reactions among these elements
1. Cytidine triphosphate + PA(22:5(4Z,7Z,10Z,13Z,16Z)/16:0) => Pyrophosphate + CDP-DG(22:5(4Z,7Z,10Z,13Z,16Z)/16:0); catalysed by Phosphatidate cytidylyltransferase 2 (CDS2)
2. Dihydroxyacetone phosphate + NADH => Glycerol 3-phosphate + NAD; catalysed by Glycerol-3-phosphate dehydrogenase [NAD(+)], cytoplasmic (GPD1)
3. CDP-DG(22:5(4Z,7Z,10Z,13Z,16Z)/16:0) + Glycerol 3-phosphate => PGP(22:5(4Z,7Z,10Z,13Z,16Z)/16:0) + Cytidine monophosphate; catalysed by CDP-diacylglycerol--glycerol-3-phosphate 3-phosphatidyltransferase, mitochondrial (PGS1)
4. Osbondoyl-CoA + Glycerol 3-phosphate => Coenzyme A + LysoPA(22:5(4Z,7Z,10Z,13Z,16Z)/0:0); catalysed by Glycerol-3-phosphate acyltransferase (GPAM)

Proteins
Glycerol-3-phosphate dehydrogenase [NAD(+)], cytoplasmic (GPD1, P21695); 1-Acyl-sn-glycerol-3-phosphate acyltransferase epsilon (AGPAT5, Q9NUQ2); Phosphatidate cytidylyltransferase 2 (CDS2, O95674); CDP-diacylglycerol--glycerol-3-phosphate 3-phosphatidyltransferase, mitochondrial (PGS1, Q32NB8); Phosphatidylglycerophosphatase and protein-tyrosine phosphatase 1 (PTPMT1, Q8WUK0); Cardiolipin synthase (CRLS1, Q9UJA2); Glycerol-3-phosphate acyltransferase

Genes in the diagram
GPAM

Metabolites
CDP-DG(18:0/18:2(9Z,12Z)); CDP-DG(22:5(4Z,7Z,10Z,13Z,16Z)/16:0); Coenzyme A; Cytidine monophosphate; Cytidine triphosphate; Dihydroxyacetone phosphate; Glycerol 3-phosphate; Hydrogen Ion; LysoPA(22:5(4Z,7Z,10Z,13Z,16Z)/0:0); NAD; NADH; Osbondoyl-CoA; PA(22:5(4Z,7Z,10Z,13Z,16Z)/16:0); PG(16:0/16:0); PGP(22:5(4Z,7Z,10Z,13Z,16Z)/16:0); Phosphate; Pyrophosphate; Water

References
PMID 16678169, PMID 21173190, PMID 22409430, PMID 18238778, PMID 16460752, PMID 24549054, PMID 7772607, PMID 14702039, PMID 17974005